One subsystem of M_xanthus_V5_efflux_P_E_coli_1-3 (BondonMickael/M_xanthus-E_coli-Predation), a genome-scale metabolic model of an organism or community that the file does not name: 18 reactions and 28 genes.
The model file names no subsystems; reactions are grouped by the subsystem or pathway that their identifiers have in BiGG, VMH, KEGG or MetaCyc, so a group may be only a fragment of its pathway.

1. NAD+ phosphohydrolase, EC 3.6.1.22, 3.6.1.9
   H2O + NAD → AMP + 2 H+ + Nicotinamide ribonucleotide  (cytosol)
   Genes: MXAN_0479
   Rhea 11801, 11803; KEGG R00103; MetaNetX MNXR101861

2. Nicotinamide ribonucleotide phosphohydrolase, EC 3.1.3.5
   H2O + Nicotinamide ribonucleotide → Phosphate + N-Ribosylnicotinamide  (cytosol)
   Genes: (MXAN_4313 and MXAN_5140 and MXAN_2236 and MXAN_6266 and MXAN_5361 and MXAN_4364 and MXAN_5325 and MXAN_2470 and MXAN_2661) or MXAN_4450
   Rhea 30818, 30816; KEGG R02323; MetaNetX MNXR101970

3. N-Ribosylnicotinamide:orthophosphate ribosyltransferase, EC 2.4.2.1
   Phosphate + N-Ribosylnicotinamide ⇌ H+ + Nicotinamide + Ribose 1-phosphate  (cytosol)
   Genes: MXAN_2306
   KEGG R02294; MetaNetX MNXR103048

4. Nicotinamide amidohydrolase, EC 3.5.1.4, 3.5.1.19
   H2O + Nicotinamide → Niacin + NH3  (cytosol)
   Genes: MXAN_7189 and MXAN_5574
   Rhea 14546, 14548; KEGG R01268; MetaNetX MNXR101977

5. nicotinic acid mononucleotide pyrophosphorylase, EC 6.3.4.21, 2.4.2.11
   ATP + H2O + Niacin + PRPP → ADP + H+ + Nicotinate ribonucleotide + Phosphate + PPi  (cytosol)
   Genes: MXAN_7166 and MXAN_5575
   Rhea 13395, 36164; KEGG R01724

6. Nicotinate D-ribonucleotide phosphohydrolase, EC 3.1.3.5
   H2O + Nicotinate ribonucleotide → Nicotinate D-ribonucleoside + Phosphate  (cytosol)
   Genes: (MXAN_4313 and MXAN_5140 and MXAN_2236 and MXAN_6266 and MXAN_5361 and MXAN_4364 and MXAN_5325 and MXAN_2470 and MXAN_2661) or MXAN_4450 or (MXAN_5759 and MXAN_6322)
   Rhea 30938; KEGG R03346; MetaNetX MNXR102027

7. Nicotinate D-ribonucleoside:orthophosphate ribosyltransferase, EC 2.4.2.1
   Nicotinate D-ribonucleoside + Phosphate ⇌ H+ + Niacin + Ribose 1-phosphate  (cytosol)
   Genes: MXAN_2306
   KEGG R02295; MetaNetX MNXR102011

8. Nicotinate D-ribonucleotide:diphosphate phosphoribosyltransferase [c], EC 2.4.2.11
   Nicotinate ribonucleotide + PPi ⇌ Niacin + PRPP  (cytosol)
   Genes: MXAN_7166 and MXAN_5575
   Rhea 36166, 13396; KEGG R01724; MetaNetX MNXR101910, MNXR101909

9. Nicotinate-nucleotide:pyrophosphate phosphoribosyltransferase (carboxylating) [c], EC 2.4.2.19
   CO2 + Nicotinate ribonucleotide + PPi ⇌ H+ + PRPP + Quinolinate  (cytosol)
   Genes: MXAN_4459
   Rhea 12735, 12736; KEGG R03348; MetaNetX MNXR101980

10. glycerone phosphate:iminosuccinate alkyltransferase (cyclizing) [c], EC 2.5.1.72
   2 H2O + Phosphate + Quinolinate ⇌ Glycerone-phosphate + Iminoaspartate  (cytosol)
   Genes: MXAN_2603
   Rhea 25889, 25891; KEGG R04292; MetaNetX MNXR103400

11. Nicotinamide-D-ribonucleotide amidohydrolase, EC 3.5.1.42
   H2O + Nicotinamide ribonucleotide ⇌ NH3 + Nicotinate ribonucleotide  (cytosol)
   Genes: MXAN_7138 and MXAN_1438
   Rhea 12403, 12401; KEGG R02322; MetaNetX MNXR101969

12. ATP:nicotinamide-nucleotide adenylyltransferase, EC 2.7.7.18, 2.7.7.1
   ATP + H+ + Nicotinate ribonucleotide ⇌ Deamido-NAD + PPi  (cytosol)
   Genes: MXAN_4185
   Rhea 22861, 22863; KEGG R03005; MetaNetX MNXR101978

13. Deamido-NAD+:L-glutamine amido-ligase (AMP-forming), EC 6.3.5.1
   ATP + Deamido-NAD + L-Glutamine + H2O → AMP + L-Glutamate + H+ + NAD + PPi  (cytosol)
   Genes: MXAN_6851
   Rhea 24385, 24387; KEGG R00257; MetaNetX MNXR97678

14. deamido-NAD+:ammonia ligase (AMP-forming) [c], EC 6.3.1.5, 6.3.5.1
   ATP + Deamido-NAD + NH3 → AMP + H+ + NAD + PPi  (cytosol)
   Genes: MXAN_6851
   Rhea 21189, 21191; KEGG R00189; MetaNetX MNXR101897

15. ATP:nicotinamide-nucleotide adenylyltransferase, EC 2.7.7.18, 2.7.7.1
   ATP + H+ + Nicotinamide ribonucleotide → NAD + PPi  (cytosol)
   Genes: MXAN_4185
   Rhea 21363, 21361; KEGG R00137; MetaNetX MNXR95841

16. NADPH:NAD+ oxidoreductase (B-specific), EC 1.6.1.3, 1.6.1.1, 1.6.1.2
   NAD + NADPH → NADH + NADP  (cytosol)
   Genes: MXAN_2411
   Rhea 11693; KEGG R00112; MetaNetX MNXR101898

17. ATP:NAD+ 2'-phosphotransferase, EC 2.7.1.23
   ATP + NAD → ADP + H+ + NADP  (cytosol)
   Genes: MXAN_5363 and MXAN_6541
   Rhea 18630, 18632; KEGG R00104; MetaNetX MNXR101882

18. L-aspartate:oxygen oxidoreductase [c], EC 1.4.3.16
   L-Aspartate + O2 → H2O2 + H+ + Iminoaspartate  (cytosol)
   Genes: MXAN_4629
   Rhea 25877, 25879; KEGG R00481; MetaNetX MNXR96094

Genes: MXAN_2603, MXAN_4313, MXAN_5140, MXAN_2236, MXAN_6266, MXAN_5361, MXAN_4364, MXAN_5325, MXAN_2470, MXAN_2661, MXAN_4450, MXAN_5759, MXAN_6322, MXAN_6851, MXAN_7138, MXAN_1438, MXAN_4459, MXAN_7189, MXAN_5574, MXAN_4185, MXAN_2306, MXAN_7166, MXAN_5575, MXAN_0479, MXAN_2411, MXAN_5363, MXAN_6541, MXAN_4629

Subsystem: Nicotinate and nicotinamide metabolism